Biosynthesis of amino acids - Austwickia sp. Fred_18-Q3-R57-64_BATAC.85v2
KEGG pathway aus01230
Organism: Austwickia sp. Fred_18-Q3-R57-64_BATAC.85v2 (Prokaryotes > Bacteria > Actinomycetota > Austwickia)
Projected from a reference pathway through KEGG orthologs, so not all of it need apply to this organism.
Class: Pathway map

This map presents a modular architecture of the biosynthesis pathways of twenty amino acids, which may be viewed as consisting of the core part and its extensions. The core part is the KEGG module for conversion of three-carbon compounds from glyceraldehyde-3P to pyruvate, together with the pathways around serine and glycine. This KEGG module is the most conserved one in the KEGG MODULE database and is found in almost all the completely sequenced genomes. The extensions are the pathways containing the reaction modules RM001, RM033, RM032, and RM002 for biosynthesis of branched-chain amino acids (left) and basic amino acids (bottom), and the pathways for biosynthesis of histidine and aromatic amino acids (top right). It is interesting to note that the so-called essential amino acids that cannot be synthesized in human and other organisms generally appear in these extensions. Furthermore, the bottom extension of basic amino acids appears to be most divergent containing multiple pathways for lysine biosynthesis and multiple gene sets for arginine biosynthesis.

## Valine/isoleucine biosynthesis, pyruvate => valine / 2-oxobutanoate => isoleucine (module M00019, complete in this genome)
(1) Pyruvate => (S)-2-Acetolactate. (S)-2-Acetolactate + CO2 <=> 2 Pyruvate (R00226, EC 2.2.1.6). Catalysed by acetolactate synthase I/II/III large subunit: IPK37_01280; acetolactate synthase I/III small subunit: ilvN (IPK37_01275).
(2) (S)-2-Acetolactate <=> 3-Hydroxy-3-methyl-2-oxobutanoic acid (R05071, EC 1.1.1.86). Catalysed by ketol-acid reductoisomerase: ilvC (IPK37_01270).
(3) 3-Hydroxy-3-methyl-2-oxobutanoic acid => (R)-2,3-Dihydroxy-3-methylbutanoate. (R)-2,3-Dihydroxy-3-methylbutanoate + NADP+ <=> 3-Hydroxy-3-methyl-2-oxobutanoic acid + NADPH + H+ (R04440, EC 1.1.1.86). Catalysed by ketol-acid reductoisomerase: ilvC.
Alternative to steps 2-3: (S)-2-Acetolactate => (R)-2,3-Dihydroxy-3-methylbutanoate. (R)-2,3-Dihydroxy-3-methylbutanoate + NADP+ <=> (S)-2-Acetolactate + NADPH + H+ (R04439, EC 1.1.1.86). Catalysed by ketol-acid reductoisomerase: ilvC.
(4) (R)-2,3-Dihydroxy-3-methylbutanoate => 3-Methyl-2-oxobutanoic acid. (R)-2,3-Dihydroxy-3-methylbutanoate <=> 3-Methyl-2-oxobutanoic acid + H2O (R04441, EC 4.2.1.9). Catalysed by dihydroxy-acid dehydratase: ilvD (IPK37_03905).
(5) 3-Methyl-2-oxobutanoic acid <=> L-Valine. L-Valine + 2-Oxoglutarate <=> 3-Methyl-2-oxobutanoic acid + L-Glutamate (R01214, EC 2.6.1.42). Catalysed by branched-chain amino acid aminotransferase: IPK37_01240.
(6) New starting compound: 2-Oxobutanoate => (S)-2-Aceto-2-hydroxybutanoate. Pyruvate + 2-Oxobutanoate <=> (S)-2-Aceto-2-hydroxybutanoate + CO2 (R08648, EC 2.2.1.6). Catalysed by acetolactate synthase I/II/III large subunit: IPK37_01280; acetolactate synthase I/III small subunit: ilvN.
(7) (S)-2-Aceto-2-hydroxybutanoate <=> (R)-3-Hydroxy-3-methyl-2-oxopentanoate (R05069, EC 1.1.1.86). Catalysed by ketol-acid reductoisomerase: ilvC.
(8) (R)-3-Hydroxy-3-methyl-2-oxopentanoate => (R)-2,3-Dihydroxy-3-methylpentanoate. (R)-2,3-Dihydroxy-3-methylpentanoate + NADP+ <=> (R)-3-Hydroxy-3-methyl-2-oxopentanoate + NADPH + H+ (R05068, EC 1.1.1.86). Catalysed by ketol-acid reductoisomerase: ilvC.
(9) (R)-2,3-Dihydroxy-3-methylpentanoate => (S)-3-Methyl-2-oxopentanoic acid. (R)-2,3-Dihydroxy-3-methylpentanoate <=> (S)-3-Methyl-2-oxopentanoic acid + H2O (R05070, EC 4.2.1.9). Catalysed by dihydroxy-acid dehydratase: ilvD.
(10) (S)-3-Methyl-2-oxopentanoic acid <=> L-Isoleucine. L-Isoleucine + 2-Oxoglutarate <=> (S)-3-Methyl-2-oxopentanoic acid + L-Glutamate (R02199, EC 2.6.1.42). Catalysed by branched-chain amino acid aminotransferase: IPK37_01240.

## Lysine biosynthesis, succinyl-DAP pathway, aspartate => lysine (module M00016, complete in this genome)
(1) L-Aspartate => 4-Phospho-L-aspartate. ATP + L-Aspartate <=> ADP + 4-Phospho-L-aspartate (R00480, EC 2.7.2.4). Catalysed by aspartate kinase: IPK37_03950.
(2) 4-Phospho-L-aspartate => L-Aspartate 4-semialdehyde. L-Aspartate 4-semialdehyde + Orthophosphate + NADP+ <=> 4-Phospho-L-aspartate + NADPH + H+ (R02291, EC 1.2.1.11). Catalysed by aspartate-semialdehyde dehydrogenase: IPK37_03945.
(3) L-Aspartate 4-semialdehyde => (2S,4S)-4-Hydroxy-2,3,4,5-tetrahydrodipicolinate. L-Aspartate 4-semialdehyde + Pyruvate <=> (2S,4S)-4-Hydroxy-2,3,4,5-tetrahydrodipicolinate + H2O (R10147, EC 4.3.3.7). Catalysed by 4-hydroxy-tetrahydrodipicolinate synthase: dapA (IPK37_05530), IPK37_06110.
(4) (2S,4S)-4-Hydroxy-2,3,4,5-tetrahydrodipicolinate => 2,3,4,5-Tetrahydrodipicolinate. 2,3,4,5-Tetrahydrodipicolinate + NAD+ + H2O <=> (2S,4S)-4-Hydroxy-2,3,4,5-tetrahydrodipicolinate + NADH + H+ (R04198, EC 1.17.1.8). Catalysed by 4-hydroxy-tetrahydrodipicolinate reductase: IPK37_15640. Alternatively: 2,3,4,5-Tetrahydrodipicolinate + NADP+ + H2O <=> (2S,4S)-4-Hydroxy-2,3,4,5-tetrahydrodipicolinate + NADPH + H+ (R04199, EC 1.17.1.8). Catalysed by 4-hydroxy-tetrahydrodipicolinate reductase: IPK37_15640.
(5) 2,3,4,5-Tetrahydrodipicolinate => N-Succinyl-2-L-amino-6-oxoheptanedioate. Succinyl-CoA + 2,3,4,5-Tetrahydrodipicolinate + H2O <=> CoA + N-Succinyl-2-L-amino-6-oxoheptanedioate (R04365, EC 2.3.1.117). Catalysed by 2,3,4,5-tetrahydropyridine-2,6-dicarboxylate N-succinyltransferase: dapD (IPK37_13730).
(6) N-Succinyl-2-L-amino-6-oxoheptanedioate => N-Succinyl-LL-2,6-diaminoheptanedioate. N-Succinyl-LL-2,6-diaminoheptanedioate + 2-Oxoglutarate <=> N-Succinyl-2-L-amino-6-oxoheptanedioate + L-Glutamate (R04475, EC 2.6.1.17). Catalysed by acetylornithine/N-succinyldiaminopimelate aminotransferase: IPK37_00045; N-succinyldiaminopimelate aminotransferase: IPK37_00790.
(7) N-Succinyl-LL-2,6-diaminoheptanedioate => LL-2,6-Diaminoheptanedioate. N-Succinyl-LL-2,6-diaminoheptanedioate + H2O <=> Succinate + LL-2,6-Diaminoheptanedioate (R02734, EC 3.5.1.18). Catalysed by succinyl-diaminopimelate desuccinylase: IPK37_13745.
(8) LL-2,6-Diaminoheptanedioate <=> meso-2,6-Diaminoheptanedioate (R02735, EC 5.1.1.7). Catalysed by diaminopimelate epimerase: IPK37_15805.
(9) meso-2,6-Diaminoheptanedioate => L-Lysine. meso-2,6-Diaminoheptanedioate <=> L-Lysine + CO2 (R00451, EC 4.1.1.20). Catalysed by diaminopimelate decarboxylase: lysA (IPK37_01885).

## Methionine biosynthesis, aspartate => homoserine => methionine (module M00017, complete in this genome)
(1) L-Aspartate => 4-Phospho-L-aspartate. Reaction R00480 (IPK37_03950), as in step 1 of module M00016.
(2) 4-Phospho-L-aspartate => L-Aspartate 4-semialdehyde. Reaction R02291 (IPK37_03945), as in step 2 of module M00016.
(3) L-Aspartate 4-semialdehyde => L-Homoserine. L-Homoserine + NAD+ <=> L-Aspartate 4-semialdehyde + NADH + H+ (R01773, EC 1.1.1.3). Catalysed by homoserine dehydrogenase: IPK37_01880. Alternatively: L-Homoserine + NADP+ <=> L-Aspartate 4-semialdehyde + NADPH + H+ (R01775, EC 1.1.1.3). Catalysed by homoserine dehydrogenase: IPK37_01880.
(4) L-Homoserine => O-Succinyl-L-homoserine. Succinyl-CoA + L-Homoserine <=> CoA + O-Succinyl-L-homoserine (R01777, EC 2.3.1.46). Catalysed by homoserine O-succinyltransferase/O-acetyltransferase: metA (IPK37_09915).
(5) O-Succinyl-L-homoserine => L-Cystathionine. O-Succinyl-L-homoserine + L-Cysteine <=> L-Cystathionine + Succinate (R03260, EC 2.5.1.48). Catalysed by cystathionine gamma-synthase: metB (IPK37_05770).
(6) From the product of step 3: L-Homoserine => O-Phospho-L-homoserine. ATP + L-Homoserine <=> ADP + O-Phospho-L-homoserine (R01771, EC 2.7.1.39). Catalysed by homoserine kinase: IPK37_01870.
(7) O-Phospho-L-homoserine => L-Cystathionine. Reaction R13363. No gene is listed for this step.
(8) L-Cystathionine => L-Homocysteine. L-Cystathionine + H2O <=> L-Homocysteine + Ammonia + Pyruvate (R01286, EC 4.4.1.13). Catalysed by cysteine-S-conjugate beta-lyase: IPK37_08310.
(9) L-Homocysteine => L-Methionine. 5-Methyltetrahydrofolate + L-Homocysteine <=> Tetrahydrofolate + L-Methionine (R00946, EC 2.1.1.13). Catalysed by 5-methyltetrahydrofolate--homocysteine methyltransferase: metH (IPK37_17445).

## Histidine biosynthesis, PRPP => histidine (module M00026, complete in this genome)
(1) 5-Phospho-alpha-D-ribose 1-diphosphate => 1-(5-Phospho-D-ribosyl)-ATP. 1-(5-Phospho-D-ribosyl)-ATP + Diphosphate <=> ATP + 5-Phospho-alpha-D-ribose 1-diphosphate (R01071, EC 2.4.2.17). Catalysed by ATP phosphoribosyltransferase: IPK37_19225.
(2) 1-(5-Phospho-D-ribosyl)-ATP => Phosphoribosyl-AMP. 1-(5-Phospho-D-ribosyl)-ATP + H2O <=> Phosphoribosyl-AMP + Diphosphate (R04035, EC 3.6.1.31). Catalysed by phosphoribosyl-ATP pyrophosphohydrolase: IPK37_19230.
(3) Phosphoribosyl-AMP => 5-(5-Phospho-D-ribosylaminoformimino)-1-(5-phosphoribosyl)-imidazole-4-carboxamide. Phosphoribosyl-AMP + H2O <=> 5-(5-Phospho-D-ribosylaminoformimino)-1-(5-phosphoribosyl)-imidazole-4-carboxamide (R04037, EC 3.5.4.19). Catalysed by phosphoribosyl-AMP cyclohydrolase: hisI (IPK37_18335).
(4) 5-(5-Phospho-D-ribosylaminoformimino)-1-(5-phosphoribosyl)-imidazole-4-carboxamide <=> N-(5'-Phospho-D-1'-ribulosylformimino)-5-amino-1-(5''-phospho-D-ribosyl)-4-imidazolecarboxamide (R04640, EC 5.3.1.16). Catalysed by phosphoribosyl isomerase A: priA (IPK37_00125).
(5) N-(5'-Phospho-D-1'-ribulosylformimino)-5-amino-1-(5''-phospho-D-ribosyl)-4-imidazolecarboxamide => D-erythro-1-(Imidazol-4-yl)glycerol 3-phosphate. N-(5'-Phospho-D-1'-ribulosylformimino)-5-amino-1-(5''-phospho-D-ribosyl)-4-imidazolecarboxamide + L-Glutamine <=> D-erythro-1-(Imidazol-4-yl)glycerol 3-phosphate + 1-(5'-Phosphoribosyl)-5-amino-4-imidazolecarboxamide + L-Glutamate (R04558, EC 4.3.2.10). Catalysed by imidazole glycerol-phosphate synthase subunit HisF: hisF (IPK37_19195); imidazole glycerol-phosphate synthase subunit HisH: hisH (IPK37_00130).
(6) D-erythro-1-(Imidazol-4-yl)glycerol 3-phosphate => 3-(Imidazol-4-yl)-2-oxopropyl phosphate. D-erythro-1-(Imidazol-4-yl)glycerol 3-phosphate <=> 3-(Imidazol-4-yl)-2-oxopropyl phosphate + H2O (R03457, EC 4.2.1.19). Catalysed by imidazoleglycerol-phosphate dehydratase: hisB (IPK37_00140).
(7) 3-(Imidazol-4-yl)-2-oxopropyl phosphate => L-Histidinol phosphate. L-Histidinol phosphate + 2-Oxoglutarate <=> 3-(Imidazol-4-yl)-2-oxopropyl phosphate + L-Glutamate (R03243, EC 2.6.1.9). Catalysed by histidinol-phosphate aminotransferase: IPK37_00145, IPK37_04700.
(8) L-Histidinol phosphate => L-Histidinol. L-Histidinol phosphate + H2O <=> L-Histidinol + Orthophosphate (R03013, EC 3.1.3.15). Catalysed by histidinol-phosphatase: hisN (IPK37_14295).
(9) L-Histidinol => L-Histidinal. L-Histidinol + NAD+ <=> L-Histidinal + NADH + H+ (R03012, EC 1.1.1.23). Catalysed by histidinol dehydrogenase: hisD (IPK37_00150).
(10) L-Histidinal => L-Histidine. L-Histidinal + H2O + NAD+ <=> L-Histidine + NADH + H+ (R01163, EC 1.1.1.23). Catalysed by histidinol dehydrogenase: hisD.

## Shikimate pathway, phosphoenolpyruvate + erythrose-4P => chorismate (module M00022, complete in this genome)
(1) Phosphoenolpyruvate + D-Erythrose 4-phosphate => 2-Dehydro-3-deoxy-D-arabino-heptonate 7-phosphate. Phosphoenolpyruvate + D-Erythrose 4-phosphate + H2O <=> 2-Dehydro-3-deoxy-D-arabino-heptonate 7-phosphate + Orthophosphate (R01826, EC 2.5.1.54). Catalysed by 3-deoxy-7-phosphoheptulonate synthase: IPK37_18995.
(2) 2-Dehydro-3-deoxy-D-arabino-heptonate 7-phosphate => 3-Dehydroquinate. 2-Dehydro-3-deoxy-D-arabino-heptonate 7-phosphate <=> 3-Dehydroquinate + Orthophosphate (R03083, EC 4.2.3.4). Catalysed by 3-dehydroquinate synthase: IPK37_19525.
(3) 3-Dehydroquinate => 3-Dehydroshikimate. 3-Dehydroquinate <=> 3-Dehydroshikimate + H2O (R03084, EC 4.2.1.10). Catalysed by 3-dehydroquinate dehydratase II: aroQ (IPK37_06120).
(4) 3-Dehydroshikimate => Shikimate. Shikimate + NADP+ <=> 3-Dehydroshikimate + NADPH + H+ (R02413, EC 1.1.1.25). Catalysed by shikimate dehydrogenase: IPK37_07690.
(5) Shikimate => Shikimate 3-phosphate. ATP + Shikimate <=> ADP + Shikimate 3-phosphate (R02412, EC 2.7.1.71). Catalysed by shikimate kinase: IPK37_19530.
(6) Shikimate 3-phosphate => 5-O-(1-Carboxyvinyl)-3-phosphoshikimate. Phosphoenolpyruvate + Shikimate 3-phosphate <=> Orthophosphate + 5-O-(1-Carboxyvinyl)-3-phosphoshikimate (R03460, EC 2.5.1.19). Catalysed by 3-phosphoshikimate 1-carboxyvinyltransferase: aroA (IPK37_14330).
(7) 5-O-(1-Carboxyvinyl)-3-phosphoshikimate => Chorismate. 5-O-(1-Carboxyvinyl)-3-phosphoshikimate <=> Chorismate + Orthophosphate (R01714, EC 4.2.3.5). Catalysed by chorismate synthase: aroC (IPK37_19535).

## Ornithine biosynthesis, glutamate => ornithine (module M00028, complete in this genome)
(1) L-Glutamate => N-Acetyl-L-glutamate. Acetyl-CoA + L-Glutamate <=> CoA + N-Acetyl-L-glutamate (R00259, EC 2.3.1.1). Catalysed by amino-acid N-acetyltransferase: IPK37_03065; glutamate N-acetyltransferase / amino-acid N-acetyltransferase: argJ (IPK37_00055); N-acetylglutamate synthase: IPK37_05450.
(2) N-Acetyl-L-glutamate => N-Acetyl-L-glutamate 5-phosphate. ATP + N-Acetyl-L-glutamate <=> ADP + N-Acetyl-L-glutamate 5-phosphate (R02649, EC 2.7.2.8). Catalysed by acetylglutamate kinase: argB (IPK37_00050).
(3) N-Acetyl-L-glutamate 5-phosphate => N-Acetyl-L-glutamate 5-semialdehyde. N-Acetyl-L-glutamate 5-semialdehyde + Orthophosphate + NADP+ <=> N-Acetyl-L-glutamate 5-phosphate + NADPH + H+ (R03443, EC 1.2.1.38). Catalysed by N-acetyl-gamma-glutamyl-phosphate reductase: IPK37_00065.
(4) N-Acetyl-L-glutamate 5-semialdehyde => N-Acetylornithine. N-Acetylornithine + 2-Oxoglutarate <=> N-Acetyl-L-glutamate 5-semialdehyde + L-Glutamate (R02283, EC 2.6.1.11). Catalysed by acetylornithine/N-succinyldiaminopimelate aminotransferase: IPK37_00045.
(5) N-Acetylornithine => L-Ornithine. N-Acetylornithine + H2O <=> Acetate + L-Ornithine (R00669, EC 3.5.1.16). Catalysed by acetylornithine deacetylase: argE (IPK37_02260). Alternatively: N-Acetylornithine + L-Glutamate <=> L-Ornithine + N-Acetyl-L-glutamate (R02282, EC 2.3.1.35). Catalysed by glutamate N-acetyltransferase / amino-acid N-acetyltransferase: argJ.

## Glycolysis, core module involving three-carbon compounds (module M00002, complete in this genome)
(1) Glycerone phosphate <=> D-Glyceraldehyde 3-phosphate. D-Glyceraldehyde 3-phosphate <=> Glycerone phosphate (R01015, EC 5.3.1.1). Catalysed by triosephosphate isomerase (TIM): IPK37_17980.
(2) D-Glyceraldehyde 3-phosphate <=> 3-Phospho-D-glyceroyl phosphate. D-Glyceraldehyde 3-phosphate + Orthophosphate + NAD+ <=> 3-Phospho-D-glyceroyl phosphate + NADH + H+ (R01061, EC 1.2.1.12). Catalysed by glyceraldehyde 3-phosphate dehydrogenase (phosphorylating): gap (IPK37_17990).
(3) 3-Phospho-D-glyceroyl phosphate <=> 3-Phospho-D-glycerate. ATP + 3-Phospho-D-glycerate <=> ADP + 3-Phospho-D-glyceroyl phosphate (R01512, EC 2.7.2.3). Catalysed by phosphoglycerate kinase: IPK37_17985.
(4) 3-Phospho-D-glycerate <=> 2-Phospho-D-glycerate. 2-Phospho-D-glycerate <=> 3-Phospho-D-glycerate (R01518, EC 5.4.2.11). Catalysed by 2,3-bisphosphoglycerate-dependent phosphoglycerate mutase: IPK37_11230, IPK37_16940.
(5) 2-Phospho-D-glycerate <=> Phosphoenolpyruvate. 2-Phospho-D-glycerate <=> Phosphoenolpyruvate + H2O (R00658, EC 4.2.1.11). Catalysed by enolase 1/2/3: eno (IPK37_12705).
(6) Phosphoenolpyruvate => Pyruvate. ATP + Pyruvate <=> ADP + Phosphoenolpyruvate (R00200, EC 2.7.1.40). Catalysed by pyruvate kinase: pyk (IPK37_18275).

## Pentose phosphate pathway, non-oxidative phase, fructose-6P => ribose-5P (module M00007, complete in this genome)
(1) D-Fructose 6-phosphate + D-Glyceraldehyde 3-phosphate <=> D-Erythrose 4-phosphate + D-Xylulose 5-phosphate (R01067, EC 2.2.1.1). Catalysed by transketolase: IPK37_07870, IPK37_17950.
(2) D-Erythrose 4-phosphate + D-Fructose 6-phosphate <=> Sedoheptulose 7-phosphate + D-Glyceraldehyde 3-phosphate. Sedoheptulose 7-phosphate + D-Glyceraldehyde 3-phosphate <=> D-Erythrose 4-phosphate + D-Fructose 6-phosphate (R08575, EC 2.2.1.2). Catalysed by transaldolase: IPK37_09415, tal (IPK37_17955).
(3) Sedoheptulose 7-phosphate + D-Glyceraldehyde 3-phosphate <=> D-Ribose 5-phosphate + D-Xylulose 5-phosphate (R01641, EC 2.2.1.1). Catalysed by transketolase: IPK37_07870, IPK37_17950.
(4) D-Xylulose 5-phosphate <=> D-Ribulose 5-phosphate. D-Ribulose 5-phosphate <=> D-Xylulose 5-phosphate (R01529, EC 5.1.3.1). Catalysed by ribulose-phosphate 3-epimerase: rpe (IPK37_19320).
(5) D-Ribulose 5-phosphate <=> D-Ribose 5-phosphate. D-Ribose 5-phosphate <=> D-Ribulose 5-phosphate (R01056, EC 5.3.1.6). Catalysed by ribose 5-phosphate isomerase B: rpiB (IPK37_09545).

## Citrate cycle, first carbon oxidation, oxaloacetate => 2-oxoglutarate (module M00010, complete in this genome)
(1) Oxaloacetate + Acetyl-CoA => Citrate. Citrate + CoA <=> Acetyl-CoA + H2O + Oxaloacetate (R00351, EC 2.3.3.1). Catalysed by citrate synthase: IPK37_03265, IPK37_05245, IPK37_06230, IPK37_12160.
(2) Citrate => Isocitrate. Citrate <=> cis-Aconitate + H2O (R01325, EC 4.2.1.3). Catalysed by aconitate hydratase: IPK37_18730. Then: Isocitrate <=> cis-Aconitate + H2O (R01900, EC 4.2.1.3). Catalysed by aconitate hydratase: IPK37_18730. Alternatively: Citrate <=> Isocitrate (R01324, EC 4.2.1.3). Catalysed by aconitate hydratase: IPK37_18730.
(3) Isocitrate => 2-Oxoglutarate. Isocitrate + NADP+ <=> Oxalosuccinate + NADPH + H+ (R01899, EC 1.1.1.42). Catalysed by isocitrate dehydrogenase: IPK37_02330. Then: Oxalosuccinate <=> 2-Oxoglutarate + CO2 (R00268, EC 1.1.1.42). Catalysed by isocitrate dehydrogenase: IPK37_02330. Alternatively: Isocitrate + NADP+ <=> 2-Oxoglutarate + CO2 + NADPH + H+ (R00267, EC 1.1.1.42). Catalysed by isocitrate dehydrogenase: IPK37_02330.

## Proline biosynthesis, glutamate => proline (module M00015, complete in this genome)
(1) L-Glutamate => L-Glutamyl 5-phosphate. ATP + L-Glutamate <=> ADP + L-Glutamyl 5-phosphate (R00239, EC 2.7.2.11). Catalysed by glutamate 5-kinase: IPK37_00380.
(2) L-Glutamyl 5-phosphate => L-Glutamate 5-semialdehyde. L-Glutamate 5-semialdehyde + Orthophosphate + NADP+ <=> L-Glutamyl 5-phosphate + NADPH + H+ (R03313, EC 1.2.1.41). Catalysed by glutamate-5-semialdehyde dehydrogenase: IPK37_00375.
(3) L-Glutamate 5-semialdehyde => (S)-1-Pyrroline-5-carboxylate. L-Glutamate 5-semialdehyde <=> (S)-1-Pyrroline-5-carboxylate + H2O (R03314). Non-enzymatic.
(4) (S)-1-Pyrroline-5-carboxylate => L-Proline. L-Proline + NADP+ <=> (S)-1-Pyrroline-5-carboxylate + NADPH + H+ (R01251, EC 1.5.1.2). Catalysed by pyrroline-5-carboxylate reductase: proC (IPK37_02960).

## Arginine biosynthesis, ornithine => arginine (module M00844, complete in this genome)
(1) Carbamoyl phosphate + L-Ornithine => L-Citrulline. Carbamoyl phosphate + L-Ornithine <=> Orthophosphate + L-Citrulline (R01398, EC 2.1.3.3). Catalysed by ornithine carbamoyltransferase: argF (IPK37_00040).
(2) L-Citrulline + L-Aspartate => N-(L-Arginino)succinate. ATP + L-Citrulline + L-Aspartate <=> AMP + Diphosphate + N-(L-Arginino)succinate (R01954, EC 6.3.4.5). Catalysed by argininosuccinate synthase: argG (IPK37_16435).
(3) N-(L-Arginino)succinate => L-Arginine + Fumarate. N-(L-Arginino)succinate <=> Fumarate + L-Arginine (R01086, EC 4.3.2.1). Catalysed by argininosuccinate lyase: argH (IPK37_00030).

## Cysteine biosynthesis, serine => cysteine (module M00021, complete in this genome)
(1) L-Serine => O-Acetyl-L-serine. L-Serine + Acetyl-CoA <=> O-Acetyl-L-serine + CoA (R00586, EC 2.3.1.30). Catalysed by serine O-acetyltransferase: IPK37_01740, cysE (IPK37_04460).
(2) O-Acetyl-L-serine + Hydrogen sulfide => L-Cysteine. O-Acetyl-L-serine + Hydrogen sulfide <=> L-Cysteine + Acetate (R00897, EC 2.5.1.47). Catalysed by cysteine synthase: cysK (IPK37_04465), IPK37_05900.

## Tryptophan biosynthesis, chorismate => tryptophan (module M00023, partly present)
(1) Chorismate => Anthranilate. Chorismate + Ammonia <=> Anthranilate + Pyruvate + H2O (R00985, EC 4.1.3.27). Catalysed by anthranilate synthase component I: IPK37_18330. Alternatively: Chorismate + L-Glutamine <=> Anthranilate + Pyruvate + L-Glutamate (R00986, EC 4.1.3.27). Catalysed by anthranilate synthase component I: IPK37_18330.
(2) Anthranilate => N-(5-Phospho-D-ribosyl)anthranilate. N-(5-Phospho-D-ribosyl)anthranilate + Diphosphate <=> Anthranilate + 5-Phospho-alpha-D-ribose 1-diphosphate (R01073, EC 2.4.2.18). Catalysed by anthranilate phosphoribosyltransferase: trpD (IPK37_19070).
(3) N-(5-Phospho-D-ribosyl)anthranilate <=> 1-(2-Carboxyphenylamino)-1-deoxy-D-ribulose 5-phosphate (R03509, EC 5.3.1.24). Catalysed by phosphoribosyl isomerase A: priA.
(4) 1-(2-Carboxyphenylamino)-1-deoxy-D-ribulose 5-phosphate => Indoleglycerol phosphate. 1-(2-Carboxyphenylamino)-1-deoxy-D-ribulose 5-phosphate <=> Indoleglycerol phosphate + CO2 + H2O (R03508, EC 4.1.1.48). Catalysed by indole-3-glycerol phosphate synthase: trpC (IPK37_18315).
(5) Indoleglycerol phosphate => L-Tryptophan. L-Serine + Indoleglycerol phosphate <=> L-Tryptophan + D-Glyceraldehyde 3-phosphate + H2O (R02722, EC 4.2.1.20). Catalysed by tryptophan synthase alpha chain: IPK37_18305; tryptophan synthase beta chain: trpB (IPK37_18310); tryptophan synthase beta chain: IPK37_09975.

## Phenylalanine biosynthesis, chorismate => phenylpyruvate => phenylalanine (module M00024, partly present)
(1) Chorismate <=> Prephenate (R01715, EC 5.4.99.5). Catalysed by chorismate mutase: IPK37_19375.
(2) Prephenate => Phenylpyruvate. Prephenate <=> Phenylpyruvate + H2O + CO2 (R01373, EC 4.2.1.51). Catalysed by prephenate dehydratase: IPK37_05160.
(3) Phenylpyruvate => L-Phenylalanine. L-Phenylalanine + 2-Oxoglutarate <=> Phenylpyruvate + L-Glutamate (R00694, EC 2.6.1.1, 2.6.1.9). Catalysed by aspartate aminotransferase: IPK37_10325; histidinol-phosphate aminotransferase: IPK37_00145, IPK37_04700.

## Tyrosine biosynthesis, chorismate => HPP => tyrosine (module M00025, partly present)
(1) Chorismate => Prephenate. Reaction R01715 (IPK37_19375), as in step 1 of module M00024.
(2) Prephenate => 3-(4-Hydroxyphenyl)pyruvate. Prephenate + NAD+ <=> 3-(4-Hydroxyphenyl)pyruvate + CO2 + NADH + H+ (R01728, EC 1.3.1.12). Catalysed by prephenate dehydrogenase: IPK37_17105.
(3) 3-(4-Hydroxyphenyl)pyruvate => L-Tyrosine. L-Tyrosine + 2-Oxoglutarate <=> 3-(4-Hydroxyphenyl)pyruvate + L-Glutamate (R00734, EC 2.6.1.1, 2.6.1.9). Catalysed by aspartate aminotransferase: IPK37_10325; histidinol-phosphate aminotransferase: IPK37_00145, IPK37_04700.

## Isoleucine biosynthesis, pyruvate => 2-oxobutanoate (module M00535, partly present)
(1) Pyruvate => (R)-2-Methylmalate. Reaction R07399. No gene is listed for this step.
(2) (R)-2-Methylmalate => 2-Methylmaleate. (R)-2-Methylmalate <=> 2-Methylmaleate + H2O (R03896, EC 4.2.1.35). Catalysed by 3-isopropylmalate/(R)-2-methylmalate dehydratase large subunit: leuC (IPK37_01175); 3-isopropylmalate/(R)-2-methylmalate dehydratase small subunit: leuD (IPK37_01170).
(3) 2-Methylmaleate => D-erythro-3-Methylmalate. 2-Methylmaleate + H2O <=> D-erythro-3-Methylmalate (R03898, EC 4.2.1.35). Catalysed by 3-isopropylmalate/(R)-2-methylmalate dehydratase large subunit: leuC; 3-isopropylmalate/(R)-2-methylmalate dehydratase small subunit: leuD.
(4) D-erythro-3-Methylmalate => 2-Oxobutanoate. 2-Oxobutanoate + CO2 + NADH + H+ <=> D-erythro-3-Methylmalate + NAD+ (R00994, EC 1.1.1.85). Catalysed by 3-isopropylmalate dehydrogenase: IPK37_01245.

## Serine biosynthesis, glycerate-3P => serine (module M00020, partly present)
(1) 3-Phospho-D-glycerate <=> 3-Phosphonooxypyruvate. 3-Phospho-D-glycerate + NAD+ <=> 3-Phosphonooxypyruvate + NADH + H+ (R01513, EC 1.1.1.95). Catalysed by D-3-phosphoglycerate dehydrogenase / 2-oxoglutarate reductase: IPK37_10005.
(2) 3-Phosphonooxypyruvate <=> O-Phospho-L-serine. O-Phospho-L-serine + 2-Oxoglutarate <=> 3-Phosphonooxypyruvate + L-Glutamate (R04173, EC 2.6.1.52). Catalysed by phosphoserine aminotransferase: serC (IPK37_10000).
(3) O-Phospho-L-serine => L-Serine. Reaction R00582. No gene is listed for this step.

## Formaldehyde assimilation, ribulose monophosphate pathway (module M00345, partly present)
(1) D-Ribulose 5-phosphate + Formaldehyde <=> D-arabino-Hex-3-ulose 6-phosphate. Reaction R05338. No gene is listed for this step.
(2) D-arabino-Hex-3-ulose 6-phosphate <=> D-Fructose 6-phosphate. Reaction R05339. No gene is listed for this step.
(3) D-Fructose 6-phosphate <=> D-Fructose 1,6-bisphosphate. ATP + D-Fructose 6-phosphate <=> ADP + D-Fructose 1,6-bisphosphate (R00756, EC 2.7.1.11). Catalysed by 6-phosphofructokinase 1: IPK37_03475.
(4) D-Fructose 1,6-bisphosphate <=> D-Glyceraldehyde 3-phosphate. D-Fructose 1,6-bisphosphate <=> Glycerone phosphate + D-Glyceraldehyde 3-phosphate (R01068, EC 4.1.2.13). Catalysed by fructose-bisphosphate aldolase, class II: IPK37_05475, fbaA (IPK37_10520).

## Further reactions
N-Acetyl-L-citrulline => L-Citrulline. N-Acetyl-L-citrulline + H2O <=> Acetate + L-Citrulline (R09107, EC 3.5.1.16). Catalysed by acetylornithine deacetylase: argE.
L-Threonine => 2-Oxobutanoate. L-Threonine <=> 2-Oxobutanoate + Ammonia (R00996, EC 4.3.1.19). Catalysed by threonine dehydratase: ilvA (IPK37_11075).
L-Methionine => S-Adenosyl-L-methionine. Orthophosphate + Diphosphate + S-Adenosyl-L-methionine <=> ATP + L-Methionine + H2O (R00177, EC 2.5.1.6). Catalysed by S-adenosylmethionine synthetase: IPK37_19350.
O-Phospho-L-homoserine => L-Threonine. O-Phospho-L-homoserine + H2O <=> L-Threonine + Orthophosphate (R01466, EC 4.2.3.1). Catalysed by threonine synthase: IPK37_01875, IPK37_16875.
L-Arogenate => L-Phenylalanine. L-Arogenate <=> L-Phenylalanine + H2O + CO2 (R00691, EC 4.2.1.51). Catalysed by prephenate dehydratase: IPK37_05160.
D-Ribose 5-phosphate => 5-Phospho-alpha-D-ribose 1-diphosphate. ATP + D-Ribose 5-phosphate <=> AMP + 5-Phospho-alpha-D-ribose 1-diphosphate (R01049, EC 2.7.6.1). Catalysed by ribose-phosphate pyrophosphokinase: IPK37_12620.
3-Methyl-2-oxobutanoic acid => alpha-Isopropylmalate. alpha-Isopropylmalate + CoA <=> Acetyl-CoA + 3-Methyl-2-oxobutanoic acid + H2O (R01213, EC 2.3.3.13). Catalysed by 2-isopropylmalate synthase: leuA (IPK37_16380), IPK37_17435.
alpha-Isopropylmalate => (2R,3S)-3-Isopropylmalate. (2R,3S)-3-Isopropylmalate <=> alpha-Isopropylmalate (R10170, EC 4.2.1.33). Catalysed by 3-isopropylmalate/(R)-2-methylmalate dehydratase large subunit: leuC; 3-isopropylmalate/(R)-2-methylmalate dehydratase small subunit: leuD.
(2R,3S)-3-Isopropylmalate => 4-Methyl-2-oxopentanoate. (2R,3S)-3-Isopropylmalate + NAD+ <=> 4-Methyl-2-oxopentanoate + CO2 + NADH + H+ (R10052, EC 1.1.1.85). Catalysed by 3-isopropylmalate dehydrogenase: IPK37_01245.
L-Aspartate <=> Oxaloacetate. L-Aspartate + 2-Oxoglutarate <=> Oxaloacetate + L-Glutamate (R00355, EC 2.6.1.1). Catalysed by aspartate aminotransferase: IPK37_10325.
L-Aspartate => L-Asparagine. ATP + L-Aspartate + L-Glutamine + H2O <=> AMP + Diphosphate + L-Asparagine + L-Glutamate (R00578, EC 6.3.5.4). Catalysed by asparagine synthase (glutamine-hydrolysing): asnB (IPK37_01365), IPK37_06265.
L-Glutamate => L-Glutamine. ATP + L-Glutamate + Ammonia <=> ADP + Orthophosphate + L-Glutamine (R00253, EC 6.3.1.2). Catalysed by glutamine synthetase: glnA (IPK37_18430), IPK37_18465.
L-Glutamine => L-Glutamate. 2 L-Glutamate + NADP+ <=> L-Glutamine + 2-Oxoglutarate + NADPH + H+ (R00114, EC 1.4.1.13). Catalysed by glutamate synthase (NADPH) large chain: gltB (IPK37_18285); glutamate synthase (NADPH) small chain: IPK37_18280.
L-Threonine <=> Glycine. L-Threonine <=> Glycine + Acetaldehyde (R00751, EC 4.1.2.48). Catalysed by threonine aldolase: IPK37_11850.
Glycine <=> L-Serine. 5,10-Methylenetetrahydrofolate + Glycine + H2O <=> Tetrahydrofolate + L-Serine (R00945, EC 2.1.2.1). Catalysed by glycine hydroxymethyltransferase: IPK37_11005.
L-Serine => Pyruvate. L-Serine <=> Pyruvate + Ammonia (R00220, EC 4.3.1.19). Catalysed by threonine dehydratase: ilvA.
2-Oxoglutarate <=> L-Glutamate. L-Alanine + 2-Oxoglutarate <=> Pyruvate + L-Glutamate (R00258, EC 2.6.1.2). Catalysed by alanine-synthesizing transaminase: IPK37_14290.
(S)-1-Pyrroline-5-carboxylate => L-Proline. L-Proline + NAD+ <=> (S)-1-Pyrroline-5-carboxylate + NADH + H+ (R01248, EC 1.5.1.2). Catalysed by pyrroline-5-carboxylate reductase: proC.
O-Phospho-L-serine => L-Cysteine. O-Phospho-L-serine + Hydrogen sulfide <=> L-Cysteine + Orthophosphate (R07274, EC 2.5.1.47). Catalysed by cysteine synthase: cysK, IPK37_05900.
L-Histidinol => L-Histidine. L-Histidinol + 2 NAD+ + H2O <=> L-Histidine + 2 NADH + 2 H+ (R01158, EC 1.1.1.23). Catalysed by histidinol dehydrogenase: hisD.
L-Leucine <=> 4-Methyl-2-oxopentanoate. L-Leucine + 2-Oxoglutarate <=> 4-Methyl-2-oxopentanoate + L-Glutamate (R01090, EC 2.6.1.42). Catalysed by branched-chain amino acid aminotransferase: IPK37_01240.

## Modules complete in this genome
Valine/isoleucine biosynthesis, pyruvate => valine / 2-oxobutanoate => isoleucine (M00019)
Cysteine biosynthesis, serine => cysteine (M00021)
Shikimate pathway, phosphoenolpyruvate + erythrose-4P => chorismate (M00022)
Histidine biosynthesis, PRPP => histidine (M00026)
Ornithine biosynthesis, glutamate => ornithine (M00028)
Citrate cycle, first carbon oxidation, oxaloacetate => 2-oxoglutarate (M00010)
Glycolysis, core module involving three-carbon compounds (M00002)
PRPP biosynthesis, ribose-5P => PRPP (M00005)
Pentose phosphate pathway, non-oxidative phase, fructose-6P => ribose-5P (M00007)
Proline biosynthesis, glutamate => proline (M00015)
Lysine biosynthesis, succinyl-DAP pathway, aspartate => lysine (M00016)
Methionine biosynthesis, aspartate => homoserine => methionine (M00017)
Threonine biosynthesis, aspartate => homoserine => threonine (M00018)
Isoleucine biosynthesis, threonine => 2-oxobutanoate => isoleucine (M00570)
Leucine biosynthesis, 2-oxoisovalerate => 2-oxoisocaproate (M00432)
Arginine biosynthesis, ornithine => arginine (M00844)
